Path2Models BMID000000142768: Terpenoid backbone biosynthesis
Organism: Chlamydia trachomatis L1/1322/p2
15 reactions and 18 genes.
The model assigns no subsystems; reactions are grouped by the KEGG pathway of their KEGG reaction, so a group may be only a fragment of its pathway. Arrows are two-way because the pipeline did not curate directions.

1. 1-Deoxy-D-xylulose-5-phosphate pyruvate-lyase (carboxylating), EC 2.2.1.7
   H(+) + pyruvate + D-glyceraldehyde 3-phosphate <=> CO(2) + 1-deoxy-D-xylulose 5-phosphate(2-)  (intracellular)
   Genes: L11322_00342 or MetaCyc_GJU4_350_MONOMER
   KEGG R05636

2. 1-Deoxy-D-xylulose-5-phosphate isomeroreductase, EC 1.1.1.267
   H(+) + NADPH + 1-deoxy-D-xylulose 5-phosphate(2-) <=> 2-C-methyl-D-erythritol 4-phosphate(2-) + NADP(+)  (intracellular)
   Genes: L11322_00074 or MetaCyc_GJU4_75_MONOMER
   KEGG R05688

3. CTP: 2-C-Methyl-D-erythritol 4-phosphate cytidylyltransferase, EC 2.7.7.60
   H(+) + diphosphate(3-) + 4-CDP-2-C-methyl-D-erythritol(2-) <=> H(+) + 2-C-methyl-D-erythritol 4-phosphate(2-) + CTP(3-)  (intracellular)
   Genes: L11322_00482 or MetaCyc_GJU4_490_MONOMER
   KEGG R05633

4. dimethyallyl diphosphate:NADP+ oxidoreductase, EC 1.17.1.2
   Dimethylallyl diphosphate + H2O + NADP(+) <=> H(+) + NADPH + 1-hydroxy-2-methyl-2-(E)-butenyl 4-diphosphate  (intracellular)
   Genes: L11322_00916 or MetaCyc_GJU4_916_MONOMER
   KEGG R07219

5. (E)-4-hydroxy-3-methylbut-2-en-1-yl-diphosphate:oxidized ferredoxin oxidoreductase (hydrating), EC 1.17.7.1
   H(+) + 2-C-methyl-D-erythritol 2,4-cyclic diphosphate(2-) + 2 reduced ferredoxin <=> 2 oxidized ferredoxin + H2O + 1-hydroxy-2-methyl-2-(E)-butenyl 4-diphosphate  (intracellular)
   Genes: L11322_00059 or MetaCyc_GJU4_60_MONOMER
   KEGG R08689

6. R08210, EC 1.17.1.2
   Dimethylallyl diphosphate + H2O + NAD(+) <=> H(+) + NADH(2-) + 1-hydroxy-2-methyl-2-(E)-butenyl 4-diphosphate  (intracellular)
   Genes: L11322_00916
   KEGG R08210

7. isopentenyl-diphosphate:NAD(P)+ oxidoreductase, EC 1.17.1.2
   H2O + NADP(+) + Isopentenyl diphosphate <=> H(+) + NADPH + 1-hydroxy-2-methyl-2-(E)-butenyl 4-diphosphate  (intracellular)
   Genes: L11322_00916 or MetaCyc_GJU4_916_MONOMER
   KEGG R05884

8. isopentenyl-diphosphate:NAD+ oxidoreductase, EC 1.17.1.2
   H2O + NAD(+) + Isopentenyl diphosphate <=> H(+) + NADH(2-) + 1-hydroxy-2-methyl-2-(E)-butenyl 4-diphosphate  (intracellular)
   Genes: L11322_00916
   KEGG R08209

9. ATP:4-(Cytidine 5'-diphospho)-2-C-methyl-D-erythritol 2-phosphotransferase, EC 2.7.1.148
   H(+) + 4-CDP-2-C-methyl-D-erythritol 2-phosphate + ADP <=> 4-CDP-2-C-methyl-D-erythritol(2-) + ATP  (intracellular)
   Genes: L11322_00853 or MetaCyc_GJU4_855_MONOMER
   KEGG R05634

10. 2-Phospho-4-(cytidine 5'-diphospho)-2-C-methyl-D-erythritol CMP-lyase (cyclizing), EC 4.6.1.12
   4-CDP-2-C-methyl-D-erythritol 2-phosphate <=> 2-C-methyl-D-erythritol 2,4-cyclic diphosphate(2-) + CMP  (intracellular)
   Genes: L11322_00453 or MetaCyc_GJU4_460_MONOMER
   KEGG R05637

11. Isopentenyl-diphosphate delta3-delta2-isomerase, EC 5.3.3.2
   Dimethylallyl diphosphate <=> Isopentenyl diphosphate  (intracellular)
   KEGG R01123

12. GPPSYN-RXN, EC 2.5.1.1, 2.5.1.10, 2.5.1.29
   Dimethylallyl diphosphate + Isopentenyl diphosphate <=> Geranyl diphosphate + diphosphate(3-)  (intracellular)
   Genes: L11322_00659 or MetaCyc_GJU4_661_MONOMER
   KEGG R01658

13. Geranyl-diphosphate:isopentenyl-diphosphate geranyltrans-transferase, EC 2.5.1.1, 2.5.1.10, 2.5.1.29
   Geranyl diphosphate + Isopentenyl diphosphate <=> diphosphate(3-) + Farnesyl diphosphate  (intracellular)
   Genes: L11322_00659
   KEGG R02003

14. (2E,6E)-farnesyl-diphosphate:isopentenyl-diphosphate cistransferase (adding 8 isopentenyl units), EC 2.5.1.31
   Farnesyl diphosphate + 8 Isopentenyl diphosphate <=> 8 diphosphate(3-) + Undecaprenyl diphosphate  (intracellular)
   Genes: L11322_00470 or MetaCyc_GJU4_477_MONOMER
   KEGG R06447

15. trans,trans-Farnesyl-diphosphate:isopentenyl-diphosphate farnesyltranstransferase, EC 2.5.1.29
   Farnesyl diphosphate + Isopentenyl diphosphate <=> diphosphate(3-) + Geranylgeranyl diphosphate  (intracellular)
   Genes: L11322_00659
   KEGG R02061

Genes: L11322_00342, MetaCyc_GJU4_350_MONOMER, L11322_00074, MetaCyc_GJU4_75_MONOMER, L11322_00482, MetaCyc_GJU4_490_MONOMER, L11322_00853, MetaCyc_GJU4_855_MONOMER, L11322_00453, MetaCyc_GJU4_460_MONOMER, L11322_00059, MetaCyc_GJU4_60_MONOMER, L11322_00916, MetaCyc_GJU4_916_MONOMER, L11322_00659, MetaCyc_GJU4_661_MONOMER, L11322_00470, MetaCyc_GJU4_477_MONOMER